One subsystem of AGORA2 Acinetobacter pittii ANC 4050, a genome-scale metabolic model of Acinetobacter pittii ANC 4050, version 2.01: 4 reactions and 1 gene.

reaction | equation | compartment | EC | gene rule | PMID
GD1b synthase | CMP-N-acetyl-beta-neuraminate(2-) + ganglioside GM1 ⇌ CMP + GD1b + H+ | cytosol | - | F931_RS21480 | -
GD2 synthase | N-Acetyl-D-galactosaminyl-1,4-beta-N-acetylneuraminyl-2,3-alpha-D- galactosyl-1,4-beta-D-glucosylceramide + CMP-N-acetyl-beta-neuraminate(2-) ⇌ CMP + GD2 + H+ | cytosol | - | F931_RS21480 | -
GQ1 synthase | CMP-N-acetyl-beta-neuraminate(2-) + GT1a ⇌ CMP + GQ1 + H+ | cytosol | - | F931_RS21480 | -
GT1b synthase | CMP-N-acetyl-beta-neuraminate(2-) + N-acetylneuraminosyl-D-galactosyl-N-acetyl-D-galactosaminyl-(N-acetylneuraminosyl)-D-galactosyl-D-glucosylceramide dianion ⇌ CMP + GT1b + H+ | cytosol | - | F931_RS21480 | -

Subsystem: O-glycan degradation